# Metabolic pathways - Azospirillum doebereinerae (part 2 of 8)
KEGG pathway adj01100
Organism: Azospirillum doebereinerae (Prokaryotes > Bacteria > Alphaproteobacteria > Azospirillum)
Genes are placed on KEGG's reference pathway by orthology. The organism may not use every step.

Citrate cycle, first carbon oxidation, oxaloacetate => 2-oxoglutarate (module M00010, complete in this genome):
(2) Citrate <=> Isocitrate. Citrate <=> cis-Aconitate + H2O (R01325, EC 4.2.1.3). Catalysed by aconitate hydratase 2 / 2-methylisocitrate dehydratase: acnB (ACIU1J_14860); aconitate hydratase A / 2-methylisocitrate dehydratase: acnA (ACIU1J_13215). Then: Isocitrate <=> cis-Aconitate + H2O (R01900, EC 4.2.1.3). Catalysed by aconitate hydratase 2 / 2-methylisocitrate dehydratase: acnB; aconitate hydratase A / 2-methylisocitrate dehydratase: acnA. Alternatively: Citrate <=> Isocitrate (R01324, EC 4.2.1.3). Catalysed by aconitate hydratase 2 / 2-methylisocitrate dehydratase: acnB; aconitate hydratase A / 2-methylisocitrate dehydratase: acnA.
(3) Isocitrate <=> 2-Oxoglutarate. Isocitrate + NADP+ <=> Oxalosuccinate + NADPH + H+ (R01899, EC 1.1.1.42). Catalysed by isocitrate dehydrogenase: ACIU1J_02860, ACIU1J_02890. Then: Oxalosuccinate <=> 2-Oxoglutarate + CO2 (R00268, EC 1.1.1.42). Catalysed by isocitrate dehydrogenase: ACIU1J_02860, ACIU1J_02890. Alternatively: Isocitrate + NADP+ <=> 2-Oxoglutarate + CO2 + NADPH + H+ (R00267, EC 1.1.1.42). Catalysed by isocitrate dehydrogenase: ACIU1J_02860, ACIU1J_02890.

UDP-MurNAc biosynthesis, Fru-6P => UDP-MurNAc (module M00995, complete in this genome):
(1) D-Fructose 6-phosphate <=> D-Glucosamine 6-phosphate. L-Glutamine + D-Fructose 6-phosphate <=> L-Glutamate + D-Glucosamine 6-phosphate (R00768, EC 2.6.1.16). Catalysed by glutamine---fructose-6-phosphate transaminase (isomerizing): ACIU1J_31140.
(2) D-Glucosamine 6-phosphate <=> alpha-D-Glucosamine 1-phosphate. alpha-D-Glucosamine 1-phosphate <=> D-Glucosamine 6-phosphate (R02060, EC 5.4.2.10). Catalysed by phosphoglucosamine mutase: glmM (ACIU1J_20370).
(3) alpha-D-Glucosamine 1-phosphate <=> N-Acetyl-alpha-D-glucosamine 1-phosphate. Acetyl-CoA + alpha-D-Glucosamine 1-phosphate <=> CoA + N-Acetyl-alpha-D-glucosamine 1-phosphate (R05332, EC 2.3.1.157). Catalysed by bifunctional UDP-N-acetylglucosamine pyrophosphorylase / glucosamine-1-phosphate N-acetyltransferase: glmU (ACIU1J_00775).
(4) N-Acetyl-alpha-D-glucosamine 1-phosphate <=> UDP-N-acetyl-alpha-D-glucosamine. UTP + N-Acetyl-alpha-D-glucosamine 1-phosphate <=> Diphosphate + UDP-N-acetyl-alpha-D-glucosamine (R00416, EC 2.7.7.23). Catalysed by bifunctional UDP-N-acetylglucosamine pyrophosphorylase / glucosamine-1-phosphate N-acetyltransferase: glmU.
(5) UDP-N-acetyl-alpha-D-glucosamine <=> UDP-N-acetyl-3-(1-carboxyvinyl)-D-glucosamine. Phosphoenolpyruvate + UDP-N-acetyl-alpha-D-glucosamine <=> UDP-N-acetyl-3-(1-carboxyvinyl)-D-glucosamine + Orthophosphate (R00660, EC 2.5.1.7). Catalysed by UDP-N-acetylglucosamine 1-carboxyvinyltransferase: murA (ACIU1J_07240).
(6) UDP-N-acetyl-3-(1-carboxyvinyl)-D-glucosamine <=> UDP-N-acetylmuramate. UDP-N-acetylmuramate + NAD+ <=> UDP-N-acetyl-3-(1-carboxyvinyl)-D-glucosamine + NADH + H+ (R03191, EC 1.3.1.98). Catalysed by UDP-N-acetylmuramate dehydrogenase: murB (ACIU1J_06620). Alternatively: UDP-N-acetylmuramate + NADP+ <=> UDP-N-acetyl-3-(1-carboxyvinyl)-D-glucosamine + NADPH + H+ (R03192, EC 1.3.1.98). Catalysed by UDP-N-acetylmuramate dehydrogenase: murB.

Tryptophan biosynthesis, chorismate => tryptophan (module M00023, complete in this genome):
(1) Chorismate <=> Anthranilate. Chorismate + Ammonia <=> Anthranilate + Pyruvate + H2O (R00985, EC 4.1.3.27). Catalysed by anthranilate synthase component I: trpE (ACIU1J_04920); anthranilate synthase component II: ACIU1J_04945; anthranilate synthase: ACIU1J_06325. Alternatively: Chorismate + L-Glutamine <=> Anthranilate + Pyruvate + L-Glutamate (R00986, EC 4.1.3.27). Catalysed by anthranilate synthase component I: trpE; anthranilate synthase component II: ACIU1J_04945; anthranilate synthase: ACIU1J_06325.
(2) Anthranilate <=> N-(5-Phospho-D-ribosyl)anthranilate. N-(5-Phospho-D-ribosyl)anthranilate + Diphosphate <=> Anthranilate + 5-Phospho-alpha-D-ribose 1-diphosphate (R01073, EC 2.4.2.18). Catalysed by anthranilate phosphoribosyltransferase: trpD (ACIU1J_04950).
(3) N-(5-Phospho-D-ribosyl)anthranilate <=> 1-(2-Carboxyphenylamino)-1-deoxy-D-ribulose 5-phosphate (R03509, EC 5.3.1.24). Catalysed by phosphoribosylanthranilate isomerase: ACIU1J_10615.
(4) 1-(2-Carboxyphenylamino)-1-deoxy-D-ribulose 5-phosphate <=> Indoleglycerol phosphate. 1-(2-Carboxyphenylamino)-1-deoxy-D-ribulose 5-phosphate <=> Indoleglycerol phosphate + CO2 + H2O (R03508, EC 4.1.1.48). Catalysed by indole-3-glycerol phosphate synthase: trpC (ACIU1J_04955).
(5) Indoleglycerol phosphate <=> L-Tryptophan. L-Serine + Indoleglycerol phosphate <=> L-Tryptophan + D-Glyceraldehyde 3-phosphate + H2O (R02722, EC 4.2.1.20). Catalysed by tryptophan synthase alpha chain: trpA (ACIU1J_10925); tryptophan synthase beta chain: trpB (ACIU1J_10920).

Ornithine biosynthesis, glutamate => ornithine (module M00028, complete in this genome):
(1) L-Glutamate <=> N-Acetyl-L-glutamate. Acetyl-CoA + L-Glutamate <=> CoA + N-Acetyl-L-glutamate (R00259, EC 2.3.1.1). Catalysed by glutamate N-acetyltransferase / amino-acid N-acetyltransferase: argJ (ACIU1J_12745).
(2) N-Acetyl-L-glutamate <=> N-Acetyl-L-glutamate 5-phosphate. ATP + N-Acetyl-L-glutamate <=> ADP + N-Acetyl-L-glutamate 5-phosphate (R02649, EC 2.7.2.8). Catalysed by acetylglutamate kinase: argB (ACIU1J_00935).
(3) N-Acetyl-L-glutamate 5-phosphate <=> N-Acetyl-L-glutamate 5-semialdehyde. N-Acetyl-L-glutamate 5-semialdehyde + Orthophosphate + NADP+ <=> N-Acetyl-L-glutamate 5-phosphate + NADPH + H+ (R03443, EC 1.2.1.38). Catalysed by N-acetyl-gamma-glutamyl-phosphate reductase: argC (ACIU1J_27370).
(4) N-Acetyl-L-glutamate 5-semialdehyde <=> N-Acetylornithine. N-Acetylornithine + 2-Oxoglutarate <=> N-Acetyl-L-glutamate 5-semialdehyde + L-Glutamate (R02283, EC 2.6.1.11). Catalysed by acetylornithine/N-succinyldiaminopimelate aminotransferase: ACIU1J_08885.
(5) N-Acetylornithine <=> L-Ornithine. N-Acetylornithine + H2O <=> Acetate + L-Ornithine (R00669, EC 3.5.1.16). Catalysed by acetylornithine deacetylase: ACIU1J_21900. Alternatively: N-Acetylornithine + L-Glutamate <=> L-Ornithine + N-Acetyl-L-glutamate (R02282, EC 2.3.1.35). Catalysed by glutamate N-acetyltransferase / amino-acid N-acetyltransferase: argJ.

Pyrimidine degradation, uracil => beta-alanine, thymine => 3-aminoisobutanoate (module M00046, complete in this genome):
(1) Uracil <=> 5,6-Dihydrouracil. 5,6-Dihydrouracil + NAD+ <=> Uracil + NADH + H+ (R00977, EC 1.3.1.1). Catalysed by dihydropyrimidine dehydrogenase (NAD+) subunit PreT: ACIU1J_29050; dihydropyrimidine dehydrogenase (NAD+) subunit PreA: preA (ACIU1J_29045).
(2) 5,6-Dihydrouracil <=> 3-Ureidopropionate. 5,6-Dihydrouracil + H2O <=> 3-Ureidopropionate (R02269, EC 3.5.2.2). Catalysed by dihydropyrimidinase: hydA (ACIU1J_16735), hydA (ACIU1J_29030).
(3) 3-Ureidopropionate <=> beta-Alanine. 3-Ureidopropionate + H2O <=> beta-Alanine + CO2 + Ammonia (R00905, EC 3.5.1.6). Catalysed by beta-ureidopropionase / N-carbamoyl-L-amino-acid hydrolase: ACIU1J_21935, ACIU1J_29040.
(4) New starting compound: Thymine <=> (R)-5,6-Dihydrothymine. (R)-5,6-Dihydrothymine + NAD+ <=> Thymine + NADH + H+ (R11026, EC 1.3.1.1). Catalysed by dihydropyrimidine dehydrogenase (NAD+) subunit PreT: ACIU1J_29050; dihydropyrimidine dehydrogenase (NAD+) subunit PreA: preA.
(5) (R)-5,6-Dihydrothymine <=> (R)-3-Ureidoisobutyrate. (R)-5,6-Dihydrothymine + H2O <=> (R)-3-Ureidoisobutyrate (R03055, EC 3.5.2.2). Catalysed by dihydropyrimidinase: hydA.
(6) (R)-3-Ureidoisobutyrate <=> (R)-3-Amino-2-methylpropanoate. (R)-3-Ureidoisobutyrate + H2O <=> (R)-3-Amino-2-methylpropanoate + CO2 + Ammonia (R04666, EC 3.5.1.6). Catalysed by beta-ureidopropionase / N-carbamoyl-L-amino-acid hydrolase: ACIU1J_21935, ACIU1J_29040.

Glyoxylate cycle (module M00012, complete in this genome):
(1) Acetyl-CoA + Oxaloacetate <=> Citrate. Reaction R00351 (gltA), as in step 1 of module M00010.
(2) Citrate <=> cis-Aconitate. Reaction R01325 (acnB, acnA), as in step 2 of module M00010.
(3) cis-Aconitate <=> Isocitrate. Reaction R01900 (acnB, acnA), as in step 2 of module M00010.
(4) Isocitrate <=> Glyoxylate. Isocitrate <=> Succinate + Glyoxylate (R00479, EC 4.1.3.1). Catalysed by isocitrate/methylisocitrate lyase: aceA (ACIU1J_12085).
(5) Acetyl-CoA + Glyoxylate <=> (S)-Malate. (S)-Malate + CoA <=> Acetyl-CoA + H2O + Glyoxylate (R00472, EC 2.3.3.9). Catalysed by malate synthase: aceB (ACIU1J_07795), ACIU1J_26945.
(6) (S)-Malate <=> Oxaloacetate. (S)-Malate + NAD+ <=> Oxaloacetate + NADH + H+ (R00342, EC 1.1.1.37). Catalysed by malate dehydrogenase: mdh (ACIU1J_00250).

NAD biosynthesis, aspartate => quinolinate => NAD (module M00115, complete in this genome):
(1) L-Aspartate <=> Iminoaspartate. L-Aspartate + Oxygen <=> Iminoaspartate + Hydrogen peroxide (R00481, EC 1.4.3.16). Catalysed by L-aspartate oxidase: ACIU1J_20385.
(2) Iminoaspartate <=> Quinolinate. Quinolinate + 2 H2O + Orthophosphate <=> Iminoaspartate + Glycerone phosphate (R04292, EC 2.5.1.72). Catalysed by quinolinate synthase: nadA (ACIU1J_20390).
(3) Quinolinate <=> Nicotinate D-ribonucleotide. Nicotinate D-ribonucleotide + Diphosphate + CO2 <=> Quinolinate + 5-Phospho-alpha-D-ribose 1-diphosphate (R03348, EC 2.4.2.19). Catalysed by nicotinate-nucleotide pyrophosphorylase (carboxylating): nadC (ACIU1J_20380).
(4) Nicotinate D-ribonucleotide <=> Deamino-NAD+. ATP + Nicotinate D-ribonucleotide <=> Diphosphate + Deamino-NAD+ (R03005, EC 2.7.7.1, 2.7.7.18). Catalysed by nicotinate-nucleotide adenylyltransferase: ACIU1J_13390; bifunctional NMN adenylyltransferase/nudix hydrolase: ACIU1J_25055.
(5) Deamino-NAD+ <=> NAD+. ATP + Deamino-NAD+ + Ammonia <=> AMP + Diphosphate + NAD+ (R00189, EC 6.3.1.5). Catalysed by NAD+ synthase: nadE (ACIU1J_17030), ACIU1J_25060. Alternatively: ATP + Deamino-NAD+ + L-Glutamine + H2O <=> AMP + Diphosphate + NAD+ + L-Glutamate (R00257, EC 6.3.5.1). Catalysed by NAD+ synthase (glutamine-hydrolysing): ACIU1J_29715.

Denitrification, nitrate => nitrogen (module M00529, complete in this genome):
(1) Nitrate <=> Nitrite. Nitrite + Acceptor + H2O <=> Nitrate + Reduced acceptor (R00798, EC 1.7.99.-). Catalysed by assimilatory nitrate reductase catalytic subunit: ACIU1J_22920; nitrate reductase (cytochrome): napA (ACIU1J_22155); nitrate reductase (cytochrome), electron transfer subunit: ACIU1J_08285, ACIU1J_22150.
* Alternative to step 1: Nitrate <=> Nitrite. 2 Ferrocytochrome + Nitrate <=> 2 Ferricytochrome + Nitrite + H2O (R03071, EC 1.9.6.1). Catalysed by nitrate reductase (cytochrome): napA.
(2) Nitrite <=> Nitric oxide. Nitric oxide + H2O + Ferricytochrome c <=> Nitrite + Ferrocytochrome c + H+ (R00783, EC 1.7.2.1). Catalysed by nitrite reductase (NO-forming): nirK (ACIU1J_19390). Alternatively: Nitric oxide + H2O + Oxidized azurin <=> Nitrite + Reduced azurin + H+ (R00785, EC 1.7.2.1). Catalysed by nitrite reductase (NO-forming): nirK.
(3) Nitric oxide <=> Nitrous oxide. 2 Nitric oxide + 2 Ferrocytochrome c + 2 H+ <=> Nitrous oxide + 2 Ferricytochrome c + H2O (R00294, EC 1.7.2.5). Catalysed by nitric oxide reductase subunit C: ACIU1J_23905; nitric oxide reductase subunit B: ACIU1J_23900.
(4) Nitrous oxide <=> Nitrogen. Nitrogen + 2 Ferricytochrome c + H2O <=> Nitrous oxide + 2 Ferrocytochrome c + 2 H+ (R02804, EC 1.7.2.4). Catalysed by nitrous-oxide reductase: nosZ (ACIU1J_17375).

Trehalose biosynthesis, D-glucose-1P => trehalose (module M00565, complete in this genome):
(1) D-Glucose 1-phosphate <=> ADP-glucose. ATP + D-Glucose 1-phosphate <=> Diphosphate + ADP-glucose (R00948, EC 2.7.7.27). Catalysed by glucose-1-phosphate adenylyltransferase: glgC (ACIU1J_12330).
(2) ADP-glucose <=> Amylose. ADP-glucose + Amylose <=> ADP + Amylose (R02421, EC 2.4.1.21). Catalysed by starch synthase: glgA (ACIU1J_12325).
(3) Amylose <=> Starch (R02110, EC 2.4.1.18). Catalysed by 1,4-alpha-glucan branching enzyme: glgB (ACIU1J_27405).
(4) Starch <=> Maltodextrin. Starch + n H2O <=> (n+1) Maltodextrin (R11261, EC 3.2.1.68). Catalysed by isoamylase: glgX (ACIU1J_16315), glgX (ACIU1J_18860), glgX (ACIU1J_27410).
(5) Maltodextrin <=> 1-alpha-D-[(1->4)-alpha-D-Glucosyl](n-1)-alpha-D-glucopyranoside (R01824, EC 5.4.99.15). Catalysed by (1->4)-alpha-D-glucan 1-alpha-D-glucosylmutase: treY (ACIU1J_16925).
(6) 1-alpha-D-[(1->4)-alpha-D-Glucosyl](n-1)-alpha-D-glucopyranoside <=> alpha,alpha-Trehalose. 1-alpha-D-[(1->4)-alpha-D-Glucosyl](n-1)-alpha-D-glucopyranoside + H2O <=> alpha,alpha-Trehalose + Maltodextrin (R11256, EC 3.2.1.141). Catalysed by maltooligosyltrehalose trehalohydrolase: treZ (ACIU1J_14055).

Pyrimidine deoxyribonucleotide biosynthesis, UDP => dTTP (module M00938, complete in this genome):
(1) UDP <=> dUDP. Reaction R02018 (ACIU1J_09580, ACIU1J_19360, ACIU1J_19355), as in step 7 of module M00053.
(2) dUDP <=> dUTP. Reaction R02331 (ndk), as in step 8 of module M00053.
(3) dUTP <=> dUMP. dUTP + H2O <=> dUMP + Diphosphate (R02100, EC 3.6.1.23). Catalysed by dUTP diphosphatase: dut (ACIU1J_10895).
(4) dUMP <=> dTMP. 5,10-Methylenetetrahydrofolate + dUMP + NADPH + H+ <=> Tetrahydrofolate + dTMP + NADP+ (R06613, EC 2.1.1.148). Catalysed by thymidylate synthase (FAD): thyX (ACIU1J_06255).
(5) dTMP <=> dTDP. ATP + dTMP <=> ADP + dTDP (R02094, EC 2.7.4.9). Catalysed by dTMP kinase: tmk (ACIU1J_04580).
(6) dTDP <=> dTTP. ATP + dTDP <=> ADP + dTTP (R02093, EC 2.7.4.6). Catalysed by nucleoside-diphosphate kinase: ndk.

Adenine ribonucleotide degradation, AMP => Urate (module M00958, complete in this genome):
(1) AMP <=> IMP. Reaction R00181. No gene is listed for this step.
(2) IMP <=> Inosine. IMP + H2O <=> Inosine + Orthophosphate (R01126, EC 3.1.3.5). Catalysed by 5'-nucleotidase: ACIU1J_04685, ACIU1J_15410; 5'/3'-nucleotidase: surE (ACIU1J_04455).
(3) From the substrate of step 1: AMP <=> Adenosine. AMP + H2O <=> Adenosine + Orthophosphate (R00183, EC 3.1.3.5). Catalysed by 5'-nucleotidase: ACIU1J_04685, ACIU1J_15410; 5'/3'-nucleotidase: surE.
(4) Adenosine <=> Inosine. Adenosine + H2O <=> Inosine + Ammonia (R01560, EC 3.5.4.4). Catalysed by adenosine deaminase: ACIU1J_12655; purine-nucleoside/S-methyl-5'-thioadenosine phosphorylase / adenosine deaminase: pgeF (ACIU1J_14000).
(5) Inosine <=> Hypoxanthine. Inosine + Orthophosphate <=> Hypoxanthine + alpha-D-Ribose 1-phosphate (R01863, EC 2.4.2.1). Catalysed by purine-nucleoside/S-methyl-5'-thioadenosine phosphorylase / adenosine deaminase: pgeF.
(6) Hypoxanthine <=> Xanthine. Hypoxanthine + NAD+ + H2O <=> Xanthine + NADH + H+ (R01768, EC 1.17.1.4). Catalysed by xanthine dehydrogenase YagR molybdenum-binding subunit: ACIU1J_23345, paoC (ACIU1J_28845), ACIU1J_28990; xanthine dehydrogenase YagS FAD-binding subunit: ACIU1J_23340, ACIU1J_28850, ACIU1J_28985; xanthine dehydrogenase small subunit: xdhA (ACIU1J_26110); xanthine dehydrogenase large subunit: xdhB (ACIU1J_26105); xanthine dehydrogenase YagT iron-sulfur-binding subunit: ACIU1J_23335, paoA (ACIU1J_28855), ACIU1J_28980.
(7) Xanthine <=> Urate. Xanthine + NAD+ + H2O <=> Urate + NADH + H+ (R02103, EC 1.17.1.4). Catalysed by xanthine dehydrogenase YagR molybdenum-binding subunit: ACIU1J_23345, paoC, ACIU1J_28990; xanthine dehydrogenase YagS FAD-binding subunit: ACIU1J_23340, ACIU1J_28850, ACIU1J_28985; xanthine dehydrogenase small subunit: xdhA; xanthine dehydrogenase large subunit: xdhB; xanthine dehydrogenase YagT iron-sulfur-binding subunit: ACIU1J_23335, paoA, ACIU1J_28980.

Guanine ribonucleotide biosynthesis, IMP => GDP,GTP (module M00050, complete in this genome):
(1) IMP <=> Xanthosine 5'-phosphate. IMP + NAD+ + H2O <=> Xanthosine 5'-phosphate + NADH + H+ (R01130, EC 1.1.1.205). Catalysed by IMP dehydrogenase: guaB (ACIU1J_03650).
(2) Xanthosine 5'-phosphate <=> GMP. ATP + Xanthosine 5'-phosphate + Ammonia <=> AMP + Diphosphate + GMP (R01230, EC 6.3.5.2). Catalysed by GMP synthase (glutamine-hydrolysing): guaA (ACIU1J_05765), ACIU1J_23840. Alternatively: ATP + Xanthosine 5'-phosphate + L-Glutamine + H2O <=> AMP + Diphosphate + GMP + L-Glutamate (R01231, EC 6.3.5.2). Catalysed by GMP synthase (glutamine-hydrolysing): guaA, ACIU1J_23840.
(3) GMP <=> GDP. ATP + GMP <=> ADP + GDP (R00332, EC 2.7.4.8). Catalysed by guanylate kinase: gmk (ACIU1J_05120).
(4) GDP <=> GTP. ATP + GDP <=> ADP + GTP (R00330, EC 2.7.4.6). Catalysed by nucleoside-diphosphate kinase: ndk.

Glucuronate degradation, glucuronate => pyruvate + glyceraldehyde-3P (module M00061, complete in this genome):
(1) D-Glucuronate <=> D-Fructuronate (R01482, EC 5.3.1.12). Catalysed by glucuronate isomerase: uxaC (ACIU1J_27045).
(2) D-Fructuronate <=> D-Mannonate. D-Mannonate + NAD+ <=> D-Fructuronate + NADH + H+ (R02454, EC 1.1.1.57). Catalysed by fructuronate reductase: ACIU1J_22440.
(3) D-Mannonate <=> 2-Dehydro-3-deoxy-D-gluconate. D-Mannonate <=> 2-Dehydro-3-deoxy-D-gluconate + H2O (R05606, EC 4.2.1.8). Catalysed by mannonate dehydratase: uxuA (ACIU1J_16545); mannonate dehydratase: manD (ACIU1J_22445).
(4) 2-Dehydro-3-deoxy-D-gluconate <=> 2-Dehydro-3-deoxy-6-phospho-D-gluconate. ATP + 2-Dehydro-3-deoxy-D-gluconate <=> ADP + 2-Dehydro-3-deoxy-6-phospho-D-gluconate (R01541, EC 2.7.1.45). Catalysed by 2-dehydro-3-deoxygluconokinase: ACIU1J_20990, ACIU1J_27135.
(5) 2-Dehydro-3-deoxy-6-phospho-D-gluconate <=> Pyruvate + D-Glyceraldehyde 3-phosphate. 2-Dehydro-3-deoxy-6-phospho-D-gluconate <=> D-Glyceraldehyde 3-phosphate + Pyruvate (R05605, EC 4.1.2.14). Catalysed by 2-dehydro-3-deoxyphosphogluconate aldolase / (4S)-4-hydroxy-2-oxoglutarate aldolase: ACIU1J_21050, eda (ACIU1J_27025).

ADP-LDmanHep biosynthesis, sedoheptulose-7P => ADP-LDmanHep (module M00064, complete in this genome):
(1) Sedoheptulose 7-phosphate <=> D-glycero-beta-D-manno-Heptose 7-phosphate (R05645, EC 5.3.1.28). Catalysed by D-sedoheptulose 7-phosphate isomerase: ACIU1J_32095.
(2) D-glycero-beta-D-manno-Heptose 7-phosphate <=> D-glycero-beta-D-manno-Heptose 1,7-bisphosphate. ATP + D-glycero-beta-D-manno-Heptose 7-phosphate <=> ADP + D-glycero-beta-D-manno-Heptose 1,7-bisphosphate (R05646, EC 2.7.1.167). Catalysed by D-beta-D-heptose 7-phosphate kinase / D-beta-D-heptose 1-phosphate adenosyltransferase: rfaE1 (ACIU1J_07870).
(3) D-glycero-beta-D-manno-Heptose 1,7-bisphosphate <=> D-glycero-beta-D-manno-Heptose 1-phosphate. D-glycero-beta-D-manno-Heptose 1,7-bisphosphate + H2O <=> D-glycero-beta-D-manno-Heptose 1-phosphate + Orthophosphate (R05647, EC 3.1.3.82). Catalysed by D-glycero-D-manno-heptose 1,7-bisphosphate phosphatase: ACIU1J_04420.
(4) D-glycero-beta-D-manno-Heptose 1-phosphate <=> ADP-D-glycero-beta-D-manno-heptose. ATP + D-glycero-beta-D-manno-Heptose 1-phosphate <=> Diphosphate + ADP-D-glycero-beta-D-manno-heptose (R05644, EC 2.7.7.70). Catalysed by D-beta-D-heptose 7-phosphate kinase / D-beta-D-heptose 1-phosphate adenosyltransferase: rfaE1.
(5) ADP-D-glycero-beta-D-manno-heptose <=> ADP-L-glycero-beta-D-manno-heptose (R05176, EC 5.1.3.20). Catalysed by ADP-L-glycero-D-manno-heptose 6-epimerase: rfaD (ACIU1J_14015).

Tyrosine degradation, tyrosine => homogentisate (module M00044, complete in this genome):
(1) L-Tyrosine <=> 3-(4-Hydroxyphenyl)pyruvate. L-Tyrosine + 2-Oxoglutarate <=> 3-(4-Hydroxyphenyl)pyruvate + L-Glutamate (R00734, EC 2.6.1.1, 2.6.1.57, 2.6.1.9). Catalysed by aspartate aminotransferase: ACIU1J_07700; histidinol-phosphate aminotransferase: ACIU1J_02290, hisC (ACIU1J_24620); aromatic-amino-acid transaminase: ACIU1J_21955.
(2) 3-(4-Hydroxyphenyl)pyruvate <=> Homogentisate. 3-(4-Hydroxyphenyl)pyruvate + Oxygen <=> Homogentisate + CO2 (R02521, EC 1.13.11.27). Catalysed by 4-hydroxyphenylpyruvate dioxygenase: hppD (ACIU1J_15040).
(3) Homogentisate <=> 4-Maleylacetoacetate. Homogentisate + Oxygen <=> 4-Maleylacetoacetate (R02519, EC 1.13.11.5). Catalysed by homogentisate 1,2-dioxygenase: hmgA (ACIU1J_15030).
(4) 4-Maleylacetoacetate <=> 4-Fumarylacetoacetate (R03181, EC 5.2.1.2). Catalysed by maleylacetoacetate isomerase: maiA (ACIU1J_13140), maiA (ACIU1J_26215).
(5) 4-Fumarylacetoacetate <=> Acetoacetate + Fumarate. Acetoacetate + Fumarate <=> 4-Fumarylacetoacetate + H2O (R01364, EC 3.7.1.2). Catalysed by fumarylacetoacetate (FAA) hydrolase: ACIU1J_13090.

Histidine degradation, histidine => N-formiminoglutamate => glutamate (module M00045, complete in this genome):
(1) L-Histidine <=> Urocanate. L-Histidine <=> Urocanate + Ammonia (R01168, EC 4.3.1.3). Catalysed by histidine ammonia-lyase: hutH (ACIU1J_26265).
(2) Urocanate <=> 4-Imidazolone-5-propanoate. 4-Imidazolone-5-propanoate <=> Urocanate + H2O (R02914, EC 4.2.1.49). Catalysed by urocanate hydratase: hutU (ACIU1J_26245).
(3) 4-Imidazolone-5-propanoate <=> N-Formimino-L-glutamate. 4-Imidazolone-5-propanoate + H2O <=> N-Formimino-L-glutamate (R02288, EC 3.5.2.7). Catalysed by imidazolonepropionase: hutI (ACIU1J_26255).
(4) N-Formimino-L-glutamate <=> N-Formyl-L-glutamate. N-Formimino-L-glutamate + H2O <=> N-Formyl-L-glutamate + Ammonia (R02286, EC 3.5.3.13). Catalysed by formimidoylglutamate deiminase: ACIU1J_26260.
(5) N-Formyl-L-glutamate <=> L-Glutamate. N-Formyl-L-glutamate + H2O <=> Formate + L-Glutamate (R00525, EC 3.5.1.68). Catalysed by N-formylglutamate deformylase: ACIU1J_06200, hutG (ACIU1J_26270).

Pentose phosphate pathway, non-oxidative phase, fructose-6P => ribose-5P (module M00007, complete in this genome):
(1) D-Fructose 6-phosphate + D-Glyceraldehyde 3-phosphate <=> D-Erythrose 4-phosphate + D-Xylulose 5-phosphate (R01067, EC 2.2.1.1). Catalysed by transketolase: tkt (ACIU1J_02615), tkt (ACIU1J_25725), ACIU1J_25760, ACIU1J_25765.
(2) D-Erythrose 4-phosphate + D-Fructose 6-phosphate <=> Sedoheptulose 7-phosphate + D-Glyceraldehyde 3-phosphate. Sedoheptulose 7-phosphate + D-Glyceraldehyde 3-phosphate <=> D-Erythrose 4-phosphate + D-Fructose 6-phosphate (R08575, EC 2.2.1.2). Catalysed by transaldolase: fsa (ACIU1J_00510).
(3) Sedoheptulose 7-phosphate + D-Glyceraldehyde 3-phosphate <=> D-Ribose 5-phosphate + D-Xylulose 5-phosphate (R01641, EC 2.2.1.1). Catalysed by transketolase: tkt, ACIU1J_25760, ACIU1J_25765.
(4) D-Xylulose 5-phosphate <=> D-Ribulose 5-phosphate. D-Ribulose 5-phosphate <=> D-Xylulose 5-phosphate (R01529, EC 5.1.3.1). Catalysed by ribulose-phosphate 3-epimerase: rpe (ACIU1J_03025).
(5) D-Ribulose 5-phosphate <=> D-Ribose 5-phosphate. D-Ribose 5-phosphate <=> D-Ribulose 5-phosphate (R01056, EC 5.3.1.6). Catalysed by ribose 5-phosphate isomerase B: rpiB (ACIU1J_06915).

Coenzyme A biosynthesis, pantothenate => CoA (module M00120, complete in this genome):
(1) Pantothenate <=> D-4'-Phosphopantothenate. ATP + Pantothenate <=> ADP + D-4'-Phosphopantothenate (R03018, EC 2.7.1.33). Catalysed by type III pantothenate kinase: ACIU1J_19240.
(2) D-4'-Phosphopantothenate <=> (R)-4'-Phosphopantothenoyl-L-cysteine. CTP + D-4'-Phosphopantothenate + L-Cysteine <=> CMP + Diphosphate + (R)-4'-Phosphopantothenoyl-L-cysteine (R04231, EC 6.3.2.5). Catalysed by phosphopantothenoylcysteine decarboxylase / phosphopantothenate---cysteine ligase: coaBC (ACIU1J_10900).
(3) (R)-4'-Phosphopantothenoyl-L-cysteine <=> Pantetheine 4'-phosphate. (R)-4'-Phosphopantothenoyl-L-cysteine <=> Pantetheine 4'-phosphate + CO2 (R03269, EC 4.1.1.36). Catalysed by phosphopantothenoylcysteine decarboxylase / phosphopantothenate---cysteine ligase: coaBC.
(4) Pantetheine 4'-phosphate <=> Dephospho-CoA. ATP + Pantetheine 4'-phosphate <=> Diphosphate + Dephospho-CoA (R03035, EC 2.7.7.3). Catalysed by pantetheine-phosphate adenylyltransferase: coaD (ACIU1J_05495).
(5) Dephospho-CoA <=> CoA. ATP + Dephospho-CoA <=> ADP + CoA (R00130, EC 2.7.1.24). Catalysed by dephospho-CoA kinase: coaE (ACIU1J_11530).

Galactonate degradation, De Ley-Doudoroff pathway, galactonate => glycerate-3P (module M00552, complete in this genome):
(1) D-Galactonate <=> 2-Dehydro-3-deoxy-D-galactonate. D-Galactonate <=> 2-Dehydro-3-deoxy-D-galactonate + H2O (R03033, EC 4.2.1.6). Catalysed by galactonate dehydratase: ACIU1J_16620, ACIU1J_17400.
(2) 2-Dehydro-3-deoxy-D-galactonate <=> 2-Dehydro-3-deoxy-6-phospho-D-galactonate. ATP + 2-Dehydro-3-deoxy-D-galactonate <=> ADP + 2-Dehydro-3-deoxy-6-phospho-D-galactonate (R03387, EC 2.7.1.58). Catalysed by 2-dehydro-3-deoxygalactonokinase: ACIU1J_24905.
(3) 2-Dehydro-3-deoxy-6-phospho-D-galactonate <=> D-Glyceraldehyde 3-phosphate. 2-Dehydro-3-deoxy-6-phospho-D-galactonate <=> Pyruvate + D-Glyceraldehyde 3-phosphate (R01064, EC 4.1.2.21). Catalysed by 2-dehydro-3-deoxyphosphogalactonate aldolase: ACIU1J_24910.
(4) D-Glyceraldehyde 3-phosphate <=> 3-Phospho-D-glyceroyl phosphate. Reaction R01061 (gap), as in step 5 of module M00003.
(5) 3-Phospho-D-glyceroyl phosphate <=> 3-Phospho-D-glycerate. Reaction R01512 (ACIU1J_07650, ACIU1J_27150), as in step 4 of module M00003.

Molybdenum cofactor biosynthesis, GTP => molybdenum cofactor (module M00880, complete in this genome):
(1) GTP <=> (8S)-3',8-Cyclo-7,8-dihydroguanosine 5'-triphosphate. GTP + S-Adenosyl-L-methionine + Reduced acceptor <=> (8S)-3',8-Cyclo-7,8-dihydroguanosine 5'-triphosphate + 5'-Deoxyadenosine + L-Methionine + Acceptor (R09394, EC 4.1.99.22). Catalysed by GTP 3',8-cyclase: moaA (ACIU1J_01565).
(2) (8S)-3',8-Cyclo-7,8-dihydroguanosine 5'-triphosphate <=> Precursor Z. (8S)-3',8-Cyclo-7,8-dihydroguanosine 5'-triphosphate + H2O <=> Precursor Z + Diphosphate (R11372, EC 4.6.1.17). Catalysed by cyclic pyranopterin monophosphate synthase: moaC (ACIU1J_04965).
(3) Precursor Z <=> Molybdopterin. Precursor Z + 2 Thiocarboxy-[sulfur-carrier protein] <=> Molybdopterin + 2 Sulfur-carrier protein (R09395, EC 2.8.1.12). Catalysed by molybdopterin synthase catalytic subunit: moaE (ACIU1J_03950).
(4) Molybdopterin <=> Adenylated molybdopterin. ATP + Molybdopterin <=> Diphosphate + Adenylated molybdopterin (R09726, EC 2.7.7.75). Catalysed by molybdopterin adenylyltransferase: mog (ACIU1J_19695).
(5) Adenylated molybdopterin <=> Molybdoenzyme molybdenum cofactor. Adenylated molybdopterin + Molybdate <=> Molybdoenzyme molybdenum cofactor + AMP + H2O (R09735, EC 2.10.1.1). Catalysed by molybdopterin molybdotransferase: glp (ACIU1J_02415), glp (ACIU1J_04970).

GDP-D-Rha4N biosynthesis, Fru-6P => GDP-D-Rha4N (module M01006, complete in this genome):
(1) D-Fructose 6-phosphate <=> D-Mannose 6-phosphate. D-Mannose 6-phosphate <=> D-Fructose 6-phosphate (R00772, EC 5.3.1.8). Catalysed by mannose-1-phosphate guanylyltransferase / mannose-6-phosphate isomerase: ACIU1J_31560.
(2) D-Mannose 6-phosphate <=> D-Mannose 1-phosphate (R01818, EC 5.4.2.8). Catalysed by phosphomannomutase: pgmG (ACIU1J_15335).
(3) D-Mannose 1-phosphate <=> GDP-mannose. GTP + D-Mannose 1-phosphate <=> Diphosphate + GDP-mannose (R00885, EC 2.7.7.13). Catalysed by mannose-1-phosphate guanylyltransferase / mannose-6-phosphate isomerase: ACIU1J_31560.
(4) GDP-mannose <=> GDP-4-dehydro-6-deoxy-D-mannose. GDP-mannose <=> GDP-4-dehydro-6-deoxy-D-mannose + H2O (R00888, EC 4.2.1.47). Catalysed by GDPmannose 4,6-dehydratase: gmd (ACIU1J_31410), ACIU1J_31415.
(5) GDP-4-dehydro-6-deoxy-D-mannose <=> GDP-4-amino-4,6-dideoxy-alpha-D-mannose. GDP-4-amino-4,6-dideoxy-alpha-D-mannose + 2-Oxoglutarate <=> GDP-4-dehydro-6-deoxy-D-mannose + L-Glutamate (R10460, EC 2.6.1.102). Catalysed by perosamine synthetase: ACIU1J_32045.

Adenine ribonucleotide biosynthesis, IMP => ADP,ATP (module M00049, complete in this genome):
(1) IMP <=> N6-(1,2-Dicarboxyethyl)-AMP. GTP + IMP + L-Aspartate <=> GDP + Orthophosphate + N6-(1,2-Dicarboxyethyl)-AMP (R01135, EC 6.3.4.4). Catalysed by adenylosuccinate synthase: ACIU1J_18700.
(2) N6-(1,2-Dicarboxyethyl)-AMP <=> AMP. N6-(1,2-Dicarboxyethyl)-AMP <=> Fumarate + AMP (R01083, EC 4.3.2.2). Catalysed by adenylosuccinate lyase: purB (ACIU1J_01035).
(3) AMP <=> ADP. ATP + AMP <=> 2 ADP (R00127, EC 2.7.4.3). Catalysed by adenylate kinase: ACIU1J_09145.
(4) ADP <=> ATP. ATP + NDP <=> ADP + Nucleoside triphosphate (R00331, EC 2.7.4.6). Catalysed by nucleoside-diphosphate kinase: ndk.

Assimilatory nitrate reduction, nitrate => ammonia (module M00531, complete in this genome):
(1) Nitrate <=> Nitrite. Reaction R00798 (ACIU1J_22920, napA, ACIU1J_08285, ACIU1J_22150), as in step 1 of module M00529.
(2) Nitrite <=> Ammonia. Ammonia + 2 H2O + 6 Oxidized ferredoxin <=> Nitrite + 6 Reduced ferredoxin + 6 H+ (R00790, EC 1.7.7.1). Catalysed by ferredoxin-nitrite reductase: ACIU1J_20610. Alternatively: Ammonia + 3 NAD+ + 2 H2O <=> Nitrite + 3 NADH + 3 H+ (R00787, EC 1.7.1.4). Catalysed by nitrite reductase [NAD(P)H] small subunit: nirD (ACIU1J_22915). Alternatively: Ammonia + 3 NADP+ + 2 H2O <=> Nitrite + 3 NADPH + 3 H+ (R00789, EC 1.7.1.4). Catalysed by nitrite reductase [NAD(P)H] small subunit: nirD.

Leucine biosynthesis, 2-oxoisovalerate => 2-oxoisocaproate (module M00432, complete in this genome):
(1) 3-Methyl-2-oxobutanoic acid + Acetyl-CoA <=> alpha-Isopropylmalate. alpha-Isopropylmalate + CoA <=> Acetyl-CoA + 3-Methyl-2-oxobutanoic acid + H2O (R01213, EC 2.3.3.13). Catalysed by 2-isopropylmalate synthase: cimA (ACIU1J_00830), leuA (ACIU1J_14020).
(2) alpha-Isopropylmalate => (2R,3S)-3-Isopropylmalate. alpha-Isopropylmalate <=> 2-Isopropylmaleate + H2O (R03968, EC 4.2.1.33). Catalysed by 3-isopropylmalate/(R)-2-methylmalate dehydratase large subunit: leuC (ACIU1J_09680), ACIU1J_22270; 3-isopropylmalate/(R)-2-methylmalate dehydratase small subunit: leuD (ACIU1J_07440), ACIU1J_22275. Then: (2R,3S)-3-Isopropylmalate <=> 2-Isopropylmaleate + H2O (R04001, EC 4.2.1.33). Catalysed by 3-isopropylmalate/(R)-2-methylmalate dehydratase large subunit: leuC, ACIU1J_22270; 3-isopropylmalate/(R)-2-methylmalate dehydratase small subunit: leuD, ACIU1J_22275.
(3) (2R,3S)-3-Isopropylmalate <=> 4-Methyl-2-oxopentanoate. (2R,3S)-3-Isopropylmalate + NAD+ <=> (2S)-2-Isopropyl-3-oxosuccinate + NADH + H+ (R04426, EC 1.1.1.85). Catalysed by 3-isopropylmalate dehydrogenase: leuB (ACIU1J_07435). Then: 4-Methyl-2-oxopentanoate + CO2 <=> (2S)-2-Isopropyl-3-oxosuccinate (R01652). Non-enzymatic.

Fatty acid biosynthesis, initiation (module M00082, complete in this genome):
(1) Acetyl-CoA <=> Malonyl-CoA. ATP + Acetyl-CoA + HCO3- <=> ADP + Orthophosphate + Malonyl-CoA (R00742, EC 6.4.1.2). Catalysed by acetyl-CoA carboxylase, biotin carboxylase subunit: accC (ACIU1J_00045); acetyl-CoA carboxylase carboxyl transferase subunit alpha: ACIU1J_07785; acetyl-CoA carboxylase carboxyl transferase subunit beta: accD (ACIU1J_10930); acetyl-CoA carboxylase biotin carboxyl carrier protein: accB (ACIU1J_00040).
(2) Malonyl-CoA <=> Malonyl-[acyl-carrier protein]. Malonyl-CoA + Acyl-carrier protein <=> CoA + Malonyl-[acyl-carrier protein] (R01626, EC 2.3.1.39). Catalysed by [acyl-carrier-protein] S-malonyltransferase: fabD (ACIU1J_02925).
(3) From the substrate of step 1: Acetyl-CoA <=> Acetyl-[acyl-carrier protein]. Reaction R01624. No gene is listed for this step.
(4) Acetyl-[acyl-carrier protein] + Malonyl-[acyl-carrier protein] <=> Acetoacetyl-[acp]. Reaction R04355 (ACIU1J_08140, fabF, ACIU1J_08125), as in step 1 of module M00083.
* Alternative to steps 3-4: Acetyl-CoA + Malonyl-[acyl-carrier protein] <=> Acetoacetyl-[acp]. Acetyl-CoA + Malonyl-[acyl-carrier protein] <=> Acetoacetyl-[acp] + CoA + CO2 (R10707, EC 2.3.1.180). Catalysed by 3-oxoacyl-[acyl-carrier-protein] synthase III: ACIU1J_06835, ACIU1J_16250, ACIU1J_31830.

Pyruvate oxidation, pyruvate => acetyl-CoA (module M00307, complete in this genome):
(1) Pyruvate + Thiamin diphosphate => 2-(alpha-Hydroxyethyl)thiamine diphosphate. Pyruvate + Thiamin diphosphate <=> 2-(alpha-Hydroxyethyl)thiamine diphosphate + CO2 (R00014, EC 1.2.4.1, 2.2.1.6). Catalysed by pyruvate dehydrogenase E1 component subunit alpha: pdhA (ACIU1J_03055); pyruvate dehydrogenase E1 component: ACIU1J_29225; acetolactate synthase I/II/III large subunit: ACIU1J_03330, ACIU1J_03340, ACIU1J_21220; acetolactate synthase I/III small subunit: ilvN.
(2) 2-(alpha-Hydroxyethyl)thiamine diphosphate + Enzyme N6-(lipoyl)lysine <=> [Dihydrolipoyllysine-residue acetyltransferase] S-acetyldihydrolipoyllysine + Thiamin diphosphate (R03270, EC 1.2.4.1). Catalysed by pyruvate dehydrogenase E1 component subunit alpha: pdhA; pyruvate dehydrogenase E1 component: ACIU1J_29225.
(3) [Dihydrolipoyllysine-residue acetyltransferase] S-acetyldihydrolipoyllysine => Acetyl-CoA + Enzyme N6-(dihydrolipoyl)lysine. Acetyl-CoA + Enzyme N6-(dihydrolipoyl)lysine <=> CoA + [Dihydrolipoyllysine-residue acetyltransferase] S-acetyldihydrolipoyllysine (R02569, EC 2.3.1.12). Catalysed by pyruvate dehydrogenase E2 component (dihydrolipoyllysine-residue acetyltransferase): ACIU1J_03065, ACIU1J_23730.
* Alternative to steps 1-3: Pyruvate <=> Acetyl-CoA. Pyruvate + CoA + NAD+ <=> Acetyl-CoA + CO2 + NADH + H+ (R00209, EC 1.2.1.104). Catalysed by pyruvate dehydrogenase E1 component subunit alpha: pdhA; pyruvate dehydrogenase E1 component: ACIU1J_29225; dihydrolipoyl dehydrogenase: lpdA (ACIU1J_00490), lpdA (ACIU1J_03075); pyruvate dehydrogenase E2 component (dihydrolipoyllysine-residue acetyltransferase): ACIU1J_03065, ACIU1J_23730. Alternatively: 2 Reduced ferredoxin + Acetyl-CoA + CO2 + 2 H+ <=> 2 Oxidized ferredoxin + Pyruvate + CoA (R01196, EC 1.2.7.1). Catalysed by pyruvate-ferredoxin/flavodoxin oxidoreductase: nifJ (ACIU1J_27060). Alternatively: Pyruvate + CoA + Oxidized flavodoxin <=> Acetyl-CoA + CO2 + Reduced flavodoxin (R10866, EC 1.2.8.1). Catalysed by pyruvate-ferredoxin/flavodoxin oxidoreductase: nifJ.
(4) Enzyme N6-(dihydrolipoyl)lysine <=> Enzyme N6-(lipoyl)lysine. Enzyme N6-(dihydrolipoyl)lysine + NAD+ <=> Enzyme N6-(lipoyl)lysine + NADH + H+ (R07618, EC 1.8.1.4). Catalysed by dihydrolipoyl dehydrogenase: lpdA.

dTDP-L-Rha biosynthesis, Glc-1P => dTDP-L-Rha (module M00793, complete in this genome):
(1) D-Glucose 1-phosphate <=> dTDP-glucose. dTTP + D-Glucose 1-phosphate <=> Diphosphate + dTDP-glucose (R02328, EC 2.7.7.24). Catalysed by glucose-1-phosphate thymidylyltransferase: rfbA (ACIU1J_31520).
(2) dTDP-glucose <=> dTDP-4-oxo-6-deoxy-D-glucose. dTDP-glucose <=> dTDP-4-oxo-6-deoxy-D-glucose + H2O (R06513, EC 4.2.1.46). Catalysed by dTDP-glucose 4,6-dehydratase: rfbB (ACIU1J_31510).
(3) dTDP-4-oxo-6-deoxy-D-glucose <=> dTDP-4-dehydro-beta-L-rhamnose (R06514, EC 5.1.3.13). Catalysed by dTDP-4-dehydrorhamnose 3,5-epimerase: ACIU1J_31400, rfbC (ACIU1J_31505).
(4) dTDP-4-dehydro-beta-L-rhamnose <=> dTDP-L-rhamnose. dTDP-L-rhamnose + NADP+ <=> dTDP-4-dehydro-beta-L-rhamnose + NADPH + H+ (R02777, EC 1.1.1.133). Catalysed by dTDP-4-dehydrorhamnose reductase: rfbD (ACIU1J_31515).
